Citrate cycle (TCA cycle) in Limosilactobacillus mucosae
Subsystem of Limosilactobacillus_mucosae_MAG_02_testmultiplegenomes (TheMEMOLab/SalmonMicrobialGenomeAtlas_SMGA), a genome-scale metabolic model of Limosilactobacillus mucosae. It holds 5 reactions and 5 genes.
The model file names no subsystems; reactions are grouped by the subsystem or pathway that their identifiers have in BiGG, VMH, KEGG or MetaCyc, so a group may be only a fragment of its pathway.

reaction | equation | compartment | EC | gene rule | PMID
S malate NAD plus oxidoreductase | NAD+ + L-Malate <-> H+ + NADH + Oxaloacetate | cytosol | 1.1.1.299, 1.1.1.37 | Limosilactobacillus_mucosae_MAG_02__testmultiplegenomes.RAST.CDS.922 | -
Pyruvate carbon dioxide ligase ADP forming | ATP + Pyruvate + Bicarbonate <-> H+ + ADP + Phosphate + Oxaloacetate | cytosol | 6.4.1.1 | Limosilactobacillus_mucosae_MAG_02__testmultiplegenomes.RAST.CDS.621 or Limosilactobacillus_mucosae_MAG_02__testmultiplegenomes.RAST.CDS.1164 | -
S malate hydro lyase fumarate forming | L-Malate <-> H2O + Fumarate | cytosol | 4.2.1.2 | Limosilactobacillus_mucosae_MAG_02__testmultiplegenomes.RAST.CDS.1300 | -
Isocitrate NADP plus oxidoreductase | NADP+ + Isocitrate <-> H+ + NADPH + Oxalatosuccinate(3-) | cytosol | 1.1.1.42 | Limosilactobacillus_mucosae_MAG_02__testmultiplegenomes.RAST.CDS.1240 | -
oxalosuccinate carboxy lyase 2 oxoglutarate forming | H+ + Oxalatosuccinate(3-) -> CO2 + 2-Oxoglutarate | cytosol | 1.1.1.42, 4.1.1.- | Limosilactobacillus_mucosae_MAG_02__testmultiplegenomes.RAST.CDS.1240 | -

Genes: Limosilactobacillus_mucosae_MAG_02__testmultiplegenomes.RAST.CDS.1240, Limosilactobacillus_mucosae_MAG_02__testmultiplegenomes.RAST.CDS.922, Limosilactobacillus_mucosae_MAG_02__testmultiplegenomes.RAST.CDS.621, Limosilactobacillus_mucosae_MAG_02__testmultiplegenomes.RAST.CDS.1164, Limosilactobacillus_mucosae_MAG_02__testmultiplegenomes.RAST.CDS.1300